One subsystem of Marvinbryantia_formatexigens_I_52_DSM_14469 (opencobra/cobratoolbox), a genome-scale metabolic model of Marvinbryantia formatexigens: 5 reactions and 5 genes.

1. Coproporphyrinogen Oxidase (O2 Required), EC 1.3.3.3
   Coproporphyrinogen III + 2 H+ + O2 -> 2 CO2 + 2 H2O + Protoporphyrinogen IX  (cytosol)
   Genes: 478749.5.peg.2421

2. glutamate-1-semialdehyde aminotransferase, EC 5.4.3.8
   L-Glutamate 1-semialdehyde <-> 5-Amino-4-oxopentanoate  (cytosol)
   Genes: 478749.5.peg.348

3. Porphobilinogen Synthase, EC 4.2.1.24
   2 5-Amino-4-oxopentanoate -> 2 H2O + H+ + Porphobilinogen  (cytosol)
   Genes: 478749.5.peg.347

4. Hydroxymethylbilane Synthase, EC 2.5.1.61, 4.3.1.8
   H2O + 4 Porphobilinogen -> Hydroxymethylbilane + 4 Ammonium  (cytosol)
   Genes: 478749.5.peg.345

5. Uroporphyrinogen-Iii Synthase, EC 4.2.1.75
   Hydroxymethylbilane -> H2O + Uroporphyrinogen III  (cytosol)
   Genes: 478749.5.peg.346

Genes: 478749.5.peg.2421, 478749.5.peg.348, 478749.5.peg.345, 478749.5.peg.347, 478749.5.peg.346

Subsystem: Heme synthesis